ecMouseGEM (ecModels, model): Formation and hydrolysis of cholesterol esters (part 1 of 3)
Organism: an organism that the file does not name
534 reactions and 4 genes.

- cholesterol-ester plasma pool -> 0.0001 cholesterol-ester-10,13,16,19-docosa + 0.0001 cholesterol-ester-10,13,16-docosa + 0.0001 cholesterol-ester-10-hepta + 0.0001 cholesterol-ester-11,14,17-eico + 0.0001 cholesterol-ester-11,14-eicosa + 0.0001 cholesterol-ester-11-docose + 0.0001 cholesterol-ester-11-eico + 0.0001 cholesterol-ester-12,15,18,21-tetracosa + 0.0001 cholesterol-ester-13,16,19-doco + 0.0001 cholesterol-ester-13,16-docosa + 0.0001 cholesterol-ester-13-docose + 0.0001 cholesterol-ester-13-eicose + 0.0001 cholesterol-ester-13-octade + 0.0001 cholesterol-ester-15-tetra + 0.0041 cholesterol-ester-4,7,10,13,16,19-doco + 0.0001 cholesterol-ester-4,7,10,13,16-docosa + 0.0071 cholesterol-ester-5,8,11,14,17-eico + 0.0001 cholesterol-ester-5,8,11-eico + 0.0001 cholesterol-ester-5-tetra + 0.0001 cholesterol-ester-6,9,12,15,18,21-tetra + 0.0001 cholesterol-ester-6,9,12,15,18-tetraco + 0.0001 cholesterol-ester-6,9,12,15-octa + 0.0001 cholesterol-ester-6,9-octa + 0.0001 cholesterol-ester-7,10,13,16,19-docosa + 0.0001 cholesterol-ester-7,10,13,16-docosa + 0.0406 cholesterol-ester-7-hexa + 0.0001 cholesterol-ester-7-octade + 0.0001 cholesterol-ester-7-tetrade + 0.0001 cholesterol-ester-8,11,14,17-eico + 0.0001 cholesterol-ester-8,11-eico + 0.0001 cholesterol-ester-9,12,15,18,21-tetra + 0.0001 cholesterol-ester-9,12,15,18-tetraco + 0.0001 cholesterol-ester-9-eicose + 0.0001 cholesterol-ester-9-heptade + 0.0001 cholesterol-ester-9-octa + 0.0001 cholesterol-ester-9-tetrade + 0.0518 cholesterol-ester-arach + 0.0001 cholesterol-ester-cis-vac + 0.005 cholesterol-ester-dihomo-gamma + 0.0001 cholesterol-ester-docosa + 0.0001 cholesterol-ester-eico + 0.0001 cholesterol-ester-gamma-lin + 0.0001 cholesterol-ester-heneico + 0.0001 cholesterol-ester-hepta + 0.0001 cholesterol-ester-hexacosa + 0.0001 cholesterol-ester-hexecose + 0.0001 cholesterol-ester-laur + 0.5254 cholesterol-ester-lin + 0.0061 cholesterol-ester-linolen + 0.0081 cholesterol-ester-myrist + 0.0001 cholesterol-ester-nanode + 0.1958 cholesterol-ester-ol + 0.138 cholesterol-ester-palm + 0.0001 cholesterol-ester-palmn + 0.0001 cholesterol-ester-penta + 0.0132 cholesterol-ester-stea + 0.0001 cholesterol-ester-tetraco + 0.0001 cholesterol-ester-trico + 0.0001 cholesterol-ester-tridec in the lysosome. MA-R03537, no gene assigned.
- cholesterol-ester-10,13,16,19-docosa + H2O -> pmet_MA-R03584 in the lysosome. (arm), encoded by Cel or Lipa.
- 6.4107e-08 prot_Q64285 [cytosol] + pmet_MA-R03584 [lysosome] -> 10,13,16,19-docosatetraenoic acid [lysosome] + cholesterol [lysosome] + H+ [lysosome]. (No1), encoded by Cel.
- 4.2735e-07 prot_Q9Z0M5 [cytosol] + pmet_MA-R03584 [lysosome] -> 10,13,16,19-docosatetraenoic acid [lysosome] + cholesterol [lysosome] + H+ [lysosome]. (No2), encoded by Lipa.
- cholesterol-ester-10,13,16-docosa + H2O -> pmet_MA-R03596 in the lysosome. (arm), encoded by Cel or Lipa.
- 6.4107e-08 prot_Q64285 [cytosol] + pmet_MA-R03596 [lysosome] -> 10,13,16-docosatriynoic acid [lysosome] + cholesterol [lysosome] + H+ [lysosome]. (No1), encoded by Cel.
- 4.2735e-07 prot_Q9Z0M5 [cytosol] + pmet_MA-R03596 [lysosome] -> 10,13,16-docosatriynoic acid [lysosome] + cholesterol [lysosome] + H+ [lysosome]. (No2), encoded by Lipa.
- cholesterol-ester-10-hepta + H2O -> pmet_MA-R03549 in the lysosome. (arm), encoded by Cel or Lipa.
- 6.4107e-08 prot_Q64285 [cytosol] + pmet_MA-R03549 [lysosome] -> (10Z)-heptadecenoic acid [lysosome] + cholesterol [lysosome] + H+ [lysosome]. (No1), encoded by Cel.
- 4.2735e-07 prot_Q9Z0M5 [cytosol] + pmet_MA-R03549 [lysosome] -> (10Z)-heptadecenoic acid [lysosome] + cholesterol [lysosome] + H+ [lysosome]. (No2), encoded by Lipa.
- cholesterol-ester-11,14,17-eico + H2O -> pmet_MA-R03582 in the lysosome. (arm), encoded by Cel or Lipa.
- 6.4107e-08 prot_Q64285 [cytosol] + pmet_MA-R03582 [lysosome] -> (11Z,14Z,17Z)-eicosatrienoic acid [lysosome] + cholesterol [lysosome] + H+ [lysosome]. (No1), encoded by Cel.
- 4.2735e-07 prot_Q9Z0M5 [cytosol] + pmet_MA-R03582 [lysosome] -> (11Z,14Z,17Z)-eicosatrienoic acid [lysosome] + cholesterol [lysosome] + H+ [lysosome]. (No2), encoded by Lipa.
- cholesterol-ester-11,14-eicosa + H2O -> pmet_MA-R03594 in the lysosome. (arm), encoded by Cel or Lipa.
- 6.4107e-08 prot_Q64285 [cytosol] + pmet_MA-R03594 [lysosome] -> (11Z,14Z)-eicosadienoic acid [lysosome] + cholesterol [lysosome] + H+ [lysosome]. (No1), encoded by Cel.
- 4.2735e-07 prot_Q9Z0M5 [cytosol] + pmet_MA-R03594 [lysosome] -> (11Z,14Z)-eicosadienoic acid [lysosome] + cholesterol [lysosome] + H+ [lysosome]. (No2), encoded by Lipa.
- cholesterol-ester-11-docose + H2O -> pmet_MA-R03568 in the lysosome. (arm), encoded by Cel or Lipa.
- 6.4107e-08 prot_Q64285 [cytosol] + pmet_MA-R03568 [lysosome] -> cholesterol [lysosome] + cis-cetoleic acid [lysosome] + H+ [lysosome]. (No1), encoded by Cel.
- 4.2735e-07 prot_Q9Z0M5 [cytosol] + pmet_MA-R03568 [lysosome] -> cholesterol [lysosome] + cis-cetoleic acid [lysosome] + H+ [lysosome]. (No2), encoded by Lipa.
- cholesterol-ester-11-eico + H2O -> pmet_MA-R03561 in the lysosome. (arm), encoded by Cel or Lipa.
- 6.4107e-08 prot_Q64285 [cytosol] + pmet_MA-R03561 [lysosome] -> cholesterol [lysosome] + cis-gondoic acid [lysosome] + H+ [lysosome]. (No1), encoded by Cel.
- 4.2735e-07 prot_Q9Z0M5 [cytosol] + pmet_MA-R03561 [lysosome] -> cholesterol [lysosome] + cis-gondoic acid [lysosome] + H+ [lysosome]. (No2), encoded by Lipa.
- cholesterol-ester-12,15,18,21-tetracosa + H2O -> pmet_MA-R03585 in the lysosome. (arm), encoded by Cel or Lipa.
- 6.4107e-08 prot_Q64285 [cytosol] + pmet_MA-R03585 [lysosome] -> 12,15,18,21-tetracosatetraenoic acid [lysosome] + cholesterol [lysosome] + H+ [lysosome]. (No1), encoded by Cel.
- 4.2735e-07 prot_Q9Z0M5 [cytosol] + pmet_MA-R03585 [lysosome] -> 12,15,18,21-tetracosatetraenoic acid [lysosome] + cholesterol [lysosome] + H+ [lysosome]. (No2), encoded by Lipa.
- cholesterol-ester-13,16,19-doco + H2O -> pmet_MA-R03583 in the lysosome. (arm), encoded by Cel or Lipa.
- 6.4107e-08 prot_Q64285 [cytosol] + pmet_MA-R03583 [lysosome] -> 13,16,19-docosatrienoic acid [lysosome] + cholesterol [lysosome] + H+ [lysosome]. (No1), encoded by Cel.
- 4.2735e-07 prot_Q9Z0M5 [cytosol] + pmet_MA-R03583 [lysosome] -> 13,16,19-docosatrienoic acid [lysosome] + cholesterol [lysosome] + H+ [lysosome]. (No2), encoded by Lipa.
- cholesterol-ester-13,16-docosa + H2O -> pmet_MA-R03595 in the lysosome. (arm), encoded by Cel or Lipa.
- 6.4107e-08 prot_Q64285 [cytosol] + pmet_MA-R03595 [lysosome] -> (13Z,16Z)-docosadienoic acid [lysosome] + cholesterol [lysosome] + H+ [lysosome]. (No1), encoded by Cel.
- 4.2735e-07 prot_Q9Z0M5 [cytosol] + pmet_MA-R03595 [lysosome] -> (13Z,16Z)-docosadienoic acid [lysosome] + cholesterol [lysosome] + H+ [lysosome]. (No2), encoded by Lipa.
- cholesterol-ester-13-docose + H2O -> pmet_MA-R03567 in the lysosome. (arm), encoded by Cel or Lipa.
- 6.4107e-08 prot_Q64285 [cytosol] + pmet_MA-R03567 [lysosome] -> cholesterol [lysosome] + cis-erucic acid [lysosome] + H+ [lysosome]. (No1), encoded by Cel.
- 4.2735e-07 prot_Q9Z0M5 [cytosol] + pmet_MA-R03567 [lysosome] -> cholesterol [lysosome] + cis-erucic acid [lysosome] + H+ [lysosome]. (No2), encoded by Lipa.
- cholesterol-ester-13-eicose + H2O -> pmet_MA-R03560 in the lysosome. (arm), encoded by Cel or Lipa.
- 6.4107e-08 prot_Q64285 [cytosol] + pmet_MA-R03560 [lysosome] -> (13Z)-eicosenoic acid [lysosome] + cholesterol [lysosome] + H+ [lysosome]. (No1), encoded by Cel.
- 4.2735e-07 prot_Q9Z0M5 [cytosol] + pmet_MA-R03560 [lysosome] -> (13Z)-eicosenoic acid [lysosome] + cholesterol [lysosome] + H+ [lysosome]. (No2), encoded by Lipa.
- cholesterol-ester-13-octade + H2O -> pmet_MA-R03553 in the lysosome. (arm), encoded by Cel or Lipa.
- 6.4107e-08 prot_Q64285 [cytosol] + pmet_MA-R03553 [lysosome] -> (13Z)-octadecenoic acid [lysosome] + cholesterol [lysosome] + H+ [lysosome]. (No1), encoded by Cel.
- 4.2735e-07 prot_Q9Z0M5 [cytosol] + pmet_MA-R03553 [lysosome] -> (13Z)-octadecenoic acid [lysosome] + cholesterol [lysosome] + H+ [lysosome]. (No2), encoded by Lipa.
- cholesterol-ester-15-tetra + H2O -> pmet_MA-R03571 in the lysosome. (arm), encoded by Cel or Lipa.
- 6.4107e-08 prot_Q64285 [cytosol] + pmet_MA-R03571 [lysosome] -> cholesterol [lysosome] + H+ [lysosome] + nervonic acid [lysosome]. (No1), encoded by Cel.
- 4.2735e-07 prot_Q9Z0M5 [cytosol] + pmet_MA-R03571 [lysosome] -> cholesterol [lysosome] + H+ [lysosome] + nervonic acid [lysosome]. (No2), encoded by Lipa.
- cholesterol-ester-4,7,10,13,16,19-doco + H2O -> pmet_MA-R03581 in the lysosome. (arm), encoded by Cel or Lipa.
- 6.4107e-08 prot_Q64285 [cytosol] + pmet_MA-R03581 [lysosome] -> cholesterol [lysosome] + DHA [lysosome] + H+ [lysosome]. (No1), encoded by Cel.
- 4.2735e-07 prot_Q9Z0M5 [cytosol] + pmet_MA-R03581 [lysosome] -> cholesterol [lysosome] + DHA [lysosome] + H+ [lysosome]. (No2), encoded by Lipa.
- cholesterol-ester-4,7,10,13,16-docosa + H2O -> pmet_MA-R03593 in the lysosome. (arm), encoded by Cel or Lipa.
- 6.4107e-08 prot_Q64285 [cytosol] + pmet_MA-R03593 [lysosome] -> (4Z,7Z,10Z,13Z,16Z)-DPA [lysosome] + cholesterol [lysosome] + H+ [lysosome]. (No1), encoded by Cel.
- 4.2735e-07 prot_Q9Z0M5 [cytosol] + pmet_MA-R03593 [lysosome] -> (4Z,7Z,10Z,13Z,16Z)-DPA [lysosome] + cholesterol [lysosome] + H+ [lysosome]. (No2), encoded by Lipa.
- cholesterol-ester-5,8,11,14,17-eico + H2O -> pmet_MA-R03577 in the lysosome. (arm), encoded by Cel or Lipa.
- 6.4107e-08 prot_Q64285 [cytosol] + pmet_MA-R03577 [lysosome] -> cholesterol [lysosome] + EPA [lysosome] + H+ [lysosome]. (No1), encoded by Cel.
- 4.2735e-07 prot_Q9Z0M5 [cytosol] + pmet_MA-R03577 [lysosome] -> cholesterol [lysosome] + EPA [lysosome] + H+ [lysosome]. (No2), encoded by Lipa.
- cholesterol-ester-5,8,11-eico + H2O -> pmet_MA-R03564 in the lysosome. (arm), encoded by Cel or Lipa.
- 6.4107e-08 prot_Q64285 [cytosol] + pmet_MA-R03564 [lysosome] -> cholesterol [lysosome] + H+ [lysosome] + mead acid [lysosome]. (No1), encoded by Cel.
- 4.2735e-07 prot_Q9Z0M5 [cytosol] + pmet_MA-R03564 [lysosome] -> cholesterol [lysosome] + H+ [lysosome] + mead acid [lysosome]. (No2), encoded by Lipa.
- cholesterol-ester-5-tetra + H2O -> pmet_MA-R03543 in the lysosome. (arm), encoded by Cel or Lipa.
- 6.4107e-08 prot_Q64285 [cytosol] + pmet_MA-R03543 [lysosome] -> cholesterol [lysosome] + H+ [lysosome] + physeteric acid [lysosome]. (No1), encoded by Cel.
- 4.2735e-07 prot_Q9Z0M5 [cytosol] + pmet_MA-R03543 [lysosome] -> cholesterol [lysosome] + H+ [lysosome] + physeteric acid [lysosome]. (No2), encoded by Lipa.
- cholesterol-ester-6,9,12,15,18,21-tetra + H2O -> pmet_MA-R03580 in the lysosome. (arm), encoded by Cel or Lipa.
- 6.4107e-08 prot_Q64285 [cytosol] + pmet_MA-R03580 [lysosome] -> (6Z,9Z,12Z,15Z,18Z,21Z)-THA [lysosome] + cholesterol [lysosome] + H+ [lysosome]. (No1), encoded by Cel.
- 4.2735e-07 prot_Q9Z0M5 [cytosol] + pmet_MA-R03580 [lysosome] -> (6Z,9Z,12Z,15Z,18Z,21Z)-THA [lysosome] + cholesterol [lysosome] + H+ [lysosome]. (No2), encoded by Lipa.
- cholesterol-ester-6,9,12,15,18-tetraco + H2O -> pmet_MA-R03592 in the lysosome. (arm), encoded by Cel or Lipa.
- 6.4107e-08 prot_Q64285 [cytosol] + pmet_MA-R03592 [lysosome] -> (6Z,9Z,12Z,15Z,18Z)-TPA [lysosome] + cholesterol [lysosome] + H+ [lysosome]. (No1), encoded by Cel.
- 4.2735e-07 prot_Q9Z0M5 [cytosol] + pmet_MA-R03592 [lysosome] -> (6Z,9Z,12Z,15Z,18Z)-TPA [lysosome] + cholesterol [lysosome] + H+ [lysosome]. (No2), encoded by Lipa.
- cholesterol-ester-6,9,12,15-octa + H2O -> pmet_MA-R03575 in the lysosome. (arm), encoded by Cel or Lipa.
- 6.4107e-08 prot_Q64285 [cytosol] + pmet_MA-R03575 [lysosome] -> cholesterol [lysosome] + H+ [lysosome] + stearidonic acid [lysosome]. (No1), encoded by Cel.
- 4.2735e-07 prot_Q9Z0M5 [cytosol] + pmet_MA-R03575 [lysosome] -> cholesterol [lysosome] + H+ [lysosome] + stearidonic acid [lysosome]. (No2), encoded by Lipa.
- cholesterol-ester-6,9-octa + H2O -> pmet_MA-R03557 in the lysosome. (arm), encoded by Cel or Lipa.
- 6.4107e-08 prot_Q64285 [cytosol] + pmet_MA-R03557 [lysosome] -> (6Z,9Z)-octadecadienoic acid [lysosome] + cholesterol [lysosome] + H+ [lysosome]. (No1), encoded by Cel.
- 4.2735e-07 prot_Q9Z0M5 [cytosol] + pmet_MA-R03557 [lysosome] -> (6Z,9Z)-octadecadienoic acid [lysosome] + cholesterol [lysosome] + H+ [lysosome]. (No2), encoded by Lipa.
- cholesterol-ester-7,10,13,16,19-docosa + H2O -> pmet_MA-R03578 in the lysosome. (arm), encoded by Cel or Lipa.
- 6.4107e-08 prot_Q64285 [cytosol] + pmet_MA-R03578 [lysosome] -> cholesterol [lysosome] + DPA [lysosome] + H+ [lysosome]. (No1), encoded by Cel.
- 4.2735e-07 prot_Q9Z0M5 [cytosol] + pmet_MA-R03578 [lysosome] -> cholesterol [lysosome] + DPA [lysosome] + H+ [lysosome]. (No2), encoded by Lipa.
- cholesterol-ester-7,10,13,16-docosa + H2O -> pmet_MA-R03590 in the lysosome. (arm), encoded by Cel or Lipa.
- 6.4107e-08 prot_Q64285 [cytosol] + pmet_MA-R03590 [lysosome] -> adrenic acid [lysosome] + cholesterol [lysosome] + H+ [lysosome]. (No1), encoded by Cel.
- 4.2735e-07 prot_Q9Z0M5 [cytosol] + pmet_MA-R03590 [lysosome] -> adrenic acid [lysosome] + cholesterol [lysosome] + H+ [lysosome]. (No2), encoded by Lipa.
- cholesterol-ester-7-hexa + H2O -> pmet_MA-R03546 in the lysosome. (arm), encoded by Cel or Lipa.
- 6.4107e-08 prot_Q64285 [cytosol] + pmet_MA-R03546 [lysosome] -> 7-palmitoleic acid [lysosome] + cholesterol [lysosome] + H+ [lysosome]. (No1), encoded by Cel.
- 4.2735e-07 prot_Q9Z0M5 [cytosol] + pmet_MA-R03546 [lysosome] -> 7-palmitoleic acid [lysosome] + cholesterol [lysosome] + H+ [lysosome]. (No2), encoded by Lipa.
- cholesterol-ester-7-octade + H2O -> pmet_MA-R03556 in the lysosome. (arm), encoded by Cel or Lipa.
- 6.4107e-08 prot_Q64285 [cytosol] + pmet_MA-R03556 [lysosome] -> (7Z)-octadecenoic acid [lysosome] + cholesterol [lysosome] + H+ [lysosome]. (No1), encoded by Cel.
- 4.2735e-07 prot_Q9Z0M5 [cytosol] + pmet_MA-R03556 [lysosome] -> (7Z)-octadecenoic acid [lysosome] + cholesterol [lysosome] + H+ [lysosome]. (No2), encoded by Lipa.
- cholesterol-ester-7-tetrade + H2O -> pmet_MA-R03542 in the lysosome. (arm), encoded by Cel or Lipa.
- 6.4107e-08 prot_Q64285 [cytosol] + pmet_MA-R03542 [lysosome] -> (7Z)-tetradecenoic acid [lysosome] + cholesterol [lysosome] + H+ [lysosome]. (No1), encoded by Cel.
- 4.2735e-07 prot_Q9Z0M5 [cytosol] + pmet_MA-R03542 [lysosome] -> (7Z)-tetradecenoic acid [lysosome] + cholesterol [lysosome] + H+ [lysosome]. (No2), encoded by Lipa.
- cholesterol-ester-8,11,14,17-eico + H2O -> pmet_MA-R03576 in the lysosome. (arm), encoded by Cel or Lipa.
- 6.4107e-08 prot_Q64285 [cytosol] + pmet_MA-R03576 [lysosome] -> cholesterol [lysosome] + H+ [lysosome] + omega-3-arachidonic acid [lysosome]. (No1), encoded by Cel.
- 4.2735e-07 prot_Q9Z0M5 [cytosol] + pmet_MA-R03576 [lysosome] -> cholesterol [lysosome] + H+ [lysosome] + omega-3-arachidonic acid [lysosome]. (No2), encoded by Lipa.
- cholesterol-ester-8,11-eico + H2O -> pmet_MA-R03563 in the lysosome. (arm), encoded by Cel or Lipa.
- 6.4107e-08 prot_Q64285 [cytosol] + pmet_MA-R03563 [lysosome] -> 8,11-eicosadienoic acid [lysosome] + cholesterol [lysosome] + H+ [lysosome]. (No1), encoded by Cel.
- 4.2735e-07 prot_Q9Z0M5 [cytosol] + pmet_MA-R03563 [lysosome] -> 8,11-eicosadienoic acid [lysosome] + cholesterol [lysosome] + H+ [lysosome]. (No2), encoded by Lipa.
- cholesterol-ester-9,12,15,18,21-tetra + H2O -> pmet_MA-R03579 in the lysosome. (arm), encoded by Cel or Lipa.
- 6.4107e-08 prot_Q64285 [cytosol] + pmet_MA-R03579 [lysosome] -> (9Z,12Z,15Z,18Z,21Z)-TPA [lysosome] + cholesterol [lysosome] + H+ [lysosome]. (No1), encoded by Cel.
- 4.2735e-07 prot_Q9Z0M5 [cytosol] + pmet_MA-R03579 [lysosome] -> (9Z,12Z,15Z,18Z,21Z)-TPA [lysosome] + cholesterol [lysosome] + H+ [lysosome]. (No2), encoded by Lipa.
- cholesterol-ester-9,12,15,18-tetraco + H2O -> pmet_MA-R03591 in the lysosome. (arm), encoded by Cel or Lipa.
- 6.4107e-08 prot_Q64285 [cytosol] + pmet_MA-R03591 [lysosome] -> (9Z,12Z,15Z,18Z)-TTA [lysosome] + cholesterol [lysosome] + H+ [lysosome]. (No1), encoded by Cel.
- 4.2735e-07 prot_Q9Z0M5 [cytosol] + pmet_MA-R03591 [lysosome] -> (9Z,12Z,15Z,18Z)-TTA [lysosome] + cholesterol [lysosome] + H+ [lysosome]. (No2), encoded by Lipa.
- cholesterol-ester-9-eicose + H2O -> pmet_MA-R03562 in the lysosome. (arm), encoded by Cel or Lipa.
- 6.4107e-08 prot_Q64285 [cytosol] + pmet_MA-R03562 [lysosome] -> 9-eicosenoic acid [lysosome] + cholesterol [lysosome] + H+ [lysosome]. (No1), encoded by Cel.
- 4.2735e-07 prot_Q9Z0M5 [cytosol] + pmet_MA-R03562 [lysosome] -> 9-eicosenoic acid [lysosome] + cholesterol [lysosome] + H+ [lysosome]. (No2), encoded by Lipa.
- cholesterol-ester-9-heptade + H2O -> pmet_MA-R03550 in the lysosome. (arm), encoded by Cel or Lipa.
- 6.4107e-08 prot_Q64285 [cytosol] + pmet_MA-R03550 [lysosome] -> 9-heptadecylenic acid [lysosome] + cholesterol [lysosome] + H+ [lysosome]. (No1), encoded by Cel.
- 4.2735e-07 prot_Q9Z0M5 [cytosol] + pmet_MA-R03550 [lysosome] -> 9-heptadecylenic acid [lysosome] + cholesterol [lysosome] + H+ [lysosome]. (No2), encoded by Lipa.
- cholesterol-ester-9-octa + H2O -> pmet_MA-R03555 in the lysosome. (arm), encoded by Cel or Lipa.
- 6.4107e-08 prot_Q64285 [cytosol] + pmet_MA-R03555 [lysosome] -> cholesterol [lysosome] + elaidate [lysosome] + H+ [lysosome]. (No1), encoded by Cel.
- 4.2735e-07 prot_Q9Z0M5 [cytosol] + pmet_MA-R03555 [lysosome] -> cholesterol [lysosome] + elaidate [lysosome] + H+ [lysosome]. (No2), encoded by Lipa.
- cholesterol-ester-9-tetrade + H2O -> pmet_MA-R03541 in the lysosome. (arm), encoded by Cel or Lipa.
- 6.4107e-08 prot_Q64285 [cytosol] + pmet_MA-R03541 [lysosome] -> (9E)-tetradecenoic acid [lysosome] + cholesterol [lysosome] + H+ [lysosome]. (No1), encoded by Cel.
- 4.2735e-07 prot_Q9Z0M5 [cytosol] + pmet_MA-R03541 [lysosome] -> (9E)-tetradecenoic acid [lysosome] + cholesterol [lysosome] + H+ [lysosome]. (No2), encoded by Lipa.
- cholesterol-ester-arach + H2O -> pmet_MA-R03589 in the lysosome. (arm), encoded by Cel or Lipa.
- 6.4107e-08 prot_Q64285 [cytosol] + pmet_MA-R03589 [lysosome] -> arachidonate [lysosome] + cholesterol [lysosome] + H+ [lysosome]. (No1), encoded by Cel.
- 4.2735e-07 prot_Q9Z0M5 [cytosol] + pmet_MA-R03589 [lysosome] -> arachidonate [lysosome] + cholesterol [lysosome] + H+ [lysosome]. (No2), encoded by Lipa.
- cholesterol-ester-cis-vac + H2O -> pmet_MA-R03554 in the lysosome. (arm), encoded by Cel or Lipa.
- 6.4107e-08 prot_Q64285 [cytosol] + pmet_MA-R03554 [lysosome] -> cholesterol [lysosome] + cis-vaccenic acid [lysosome] + H+ [lysosome]. (No1), encoded by Cel.
- 4.2735e-07 prot_Q9Z0M5 [cytosol] + pmet_MA-R03554 [lysosome] -> cholesterol [lysosome] + cis-vaccenic acid [lysosome] + H+ [lysosome]. (No2), encoded by Lipa.
- cholesterol-ester-dihomo-gamma + H2O -> pmet_MA-R03588 in the lysosome. (arm), encoded by Cel or Lipa.
- 6.4107e-08 prot_Q64285 [cytosol] + pmet_MA-R03588 [lysosome] -> cholesterol [lysosome] + dihomo-gamma-linolenate [lysosome] + H+ [lysosome]. (No1), encoded by Cel.
- 4.2735e-07 prot_Q9Z0M5 [cytosol] + pmet_MA-R03588 [lysosome] -> cholesterol [lysosome] + dihomo-gamma-linolenate [lysosome] + H+ [lysosome]. (No2), encoded by Lipa.
- cholesterol-ester-docosa + H2O -> pmet_MA-R03566 in the lysosome. (arm), encoded by Cel or Lipa.
- 6.4107e-08 prot_Q64285 [cytosol] + pmet_MA-R03566 [lysosome] -> behenic acid [lysosome] + cholesterol [lysosome] + H+ [lysosome]. (No1), encoded by Cel.
- 4.2735e-07 prot_Q9Z0M5 [cytosol] + pmet_MA-R03566 [lysosome] -> behenic acid [lysosome] + cholesterol [lysosome] + H+ [lysosome]. (No2), encoded by Lipa.
- cholesterol-ester-eico + H2O -> pmet_MA-R03559 in the lysosome. (arm), encoded by Cel or Lipa.
- 6.4107e-08 prot_Q64285 [cytosol] + pmet_MA-R03559 [lysosome] -> cholesterol [lysosome] + eicosanoate [lysosome] + H+ [lysosome]. (No1), encoded by Cel.
- 4.2735e-07 prot_Q9Z0M5 [cytosol] + pmet_MA-R03559 [lysosome] -> cholesterol [lysosome] + eicosanoate [lysosome] + H+ [lysosome]. (No2), encoded by Lipa.
- cholesterol-ester-gamma-lin + H2O -> pmet_MA-R03587 in the lysosome. (arm), encoded by Cel or Lipa.
- 6.4107e-08 prot_Q64285 [cytosol] + pmet_MA-R03587 [lysosome] -> cholesterol [lysosome] + gamma-linolenate [lysosome] + H+ [lysosome]. (No1), encoded by Cel.
- 4.2735e-07 prot_Q9Z0M5 [cytosol] + pmet_MA-R03587 [lysosome] -> cholesterol [lysosome] + gamma-linolenate [lysosome] + H+ [lysosome]. (No2), encoded by Lipa.
- cholesterol-ester-heneico + H2O -> pmet_MA-R03565 in the lysosome. (arm), encoded by Cel or Lipa.
- 6.4107e-08 prot_Q64285 [cytosol] + pmet_MA-R03565 [lysosome] -> cholesterol [lysosome] + H+ [lysosome] + henicosanoic acid [lysosome]. (No1), encoded by Cel.
- 4.2735e-07 prot_Q9Z0M5 [cytosol] + pmet_MA-R03565 [lysosome] -> cholesterol [lysosome] + H+ [lysosome] + henicosanoic acid [lysosome]. (No2), encoded by Lipa.
- cholesterol-ester-hepta + H2O -> pmet_MA-R03548 in the lysosome. (arm), encoded by Cel or Lipa.
- 6.4107e-08 prot_Q64285 [cytosol] + pmet_MA-R03548 [lysosome] -> cholesterol [lysosome] + H+ [lysosome] + margaric acid [lysosome]. (No1), encoded by Cel.
- 4.2735e-07 prot_Q9Z0M5 [cytosol] + pmet_MA-R03548 [lysosome] -> cholesterol [lysosome] + H+ [lysosome] + margaric acid [lysosome]. (No2), encoded by Lipa.
- cholesterol-ester-hexacosa + H2O -> pmet_MA-R03572 in the lysosome. (arm), encoded by Cel or Lipa.
- 6.4107e-08 prot_Q64285 [cytosol] + pmet_MA-R03572 [lysosome] -> cerotic acid [lysosome] + cholesterol [lysosome] + H+ [lysosome]. (No1), encoded by Cel.
- 4.2735e-07 prot_Q9Z0M5 [cytosol] + pmet_MA-R03572 [lysosome] -> cerotic acid [lysosome] + cholesterol [lysosome] + H+ [lysosome]. (No2), encoded by Lipa.
- cholesterol-ester-hexecose + H2O -> pmet_MA-R03573 in the lysosome. (arm), encoded by Cel or Lipa.
- 6.4107e-08 prot_Q64285 [cytosol] + pmet_MA-R03573 [lysosome] -> cholesterol [lysosome] + H+ [lysosome] + ximenic acid [lysosome]. (No1), encoded by Cel.
- 4.2735e-07 prot_Q9Z0M5 [cytosol] + pmet_MA-R03573 [lysosome] -> cholesterol [lysosome] + H+ [lysosome] + ximenic acid [lysosome]. (No2), encoded by Lipa.
- cholesterol-ester-laur + H2O -> pmet_MA-R03538 in the lysosome. (arm), encoded by Cel or Lipa.
- 6.4107e-08 prot_Q64285 [cytosol] + pmet_MA-R03538 [lysosome] -> cholesterol [lysosome] + H+ [lysosome] + lauric acid [lysosome]. (No1), encoded by Cel.
- pmet_MA-R03538 [lysosome] + 4.2735e-07 prot_Q9Z0M5 [cytosol] -> cholesterol [lysosome] + H+ [lysosome] + lauric acid [lysosome]. (No2), encoded by Lipa.
- cholesterol-ester-lin + H2O -> pmet_MA-R03586 in the lysosome. (arm), encoded by Cel or Lipa.
- 6.4107e-08 prot_Q64285 [cytosol] + pmet_MA-R03586 [lysosome] -> cholesterol [lysosome] + H+ [lysosome] + linoleate [lysosome]. (No1), encoded by Cel.
- 4.2735e-07 prot_Q9Z0M5 [cytosol] + pmet_MA-R03586 [lysosome] -> cholesterol [lysosome] + H+ [lysosome] + linoleate [lysosome]. (No2), encoded by Lipa.
- cholesterol-ester-linolen + H2O -> pmet_MA-R03574 in the lysosome. (arm), encoded by Cel or Lipa.
- 6.4107e-08 prot_Q64285 [cytosol] + pmet_MA-R03574 [lysosome] -> cholesterol [lysosome] + H+ [lysosome] + linolenate [lysosome]. (No1), encoded by Cel.
- 4.2735e-07 prot_Q9Z0M5 [cytosol] + pmet_MA-R03574 [lysosome] -> cholesterol [lysosome] + H+ [lysosome] + linolenate [lysosome]. (No2), encoded by Lipa.
- cholesterol-ester-myrist + H2O -> pmet_MA-R03540 in the lysosome. (arm), encoded by Cel or Lipa.
- 6.4107e-08 prot_Q64285 [cytosol] + pmet_MA-R03540 [lysosome] -> cholesterol [lysosome] + H+ [lysosome] + myristic acid [lysosome]. (No1), encoded by Cel.
- 4.2735e-07 prot_Q9Z0M5 [cytosol] + pmet_MA-R03540 [lysosome] -> cholesterol [lysosome] + H+ [lysosome] + myristic acid [lysosome]. (No2), encoded by Lipa.
- cholesterol-ester plasma pool -> 0.0001 cholesterol-ester-10,13,16,19-docosa + 0.0001 cholesterol-ester-10,13,16-docosa + 0.0001 cholesterol-ester-10-hepta + 0.0001 cholesterol-ester-11,14,17-eico + 0.0001 cholesterol-ester-11,14-eicosa + 0.0001 cholesterol-ester-11-docose + 0.0001 cholesterol-ester-11-eico + 0.0001 cholesterol-ester-12,15,18,21-tetracosa + 0.0001 cholesterol-ester-13,16,19-doco + 0.0001 cholesterol-ester-13,16-docosa + 0.0001 cholesterol-ester-13-docose + 0.0001 cholesterol-ester-13-eicose + 0.0001 cholesterol-ester-13-octade + 0.0001 cholesterol-ester-15-tetra + 0.0041 cholesterol-ester-4,7,10,13,16,19-doco + 0.0001 cholesterol-ester-4,7,10,13,16-docosa + 0.0071 cholesterol-ester-5,8,11,14,17-eico + 0.0001 cholesterol-ester-5,8,11-eico + 0.0001 cholesterol-ester-5-tetra + 0.0001 cholesterol-ester-6,9,12,15,18,21-tetra + 0.0001 cholesterol-ester-6,9,12,15,18-tetraco + 0.0001 cholesterol-ester-6,9,12,15-octa + 0.0001 cholesterol-ester-6,9-octa + 0.0001 cholesterol-ester-7,10,13,16,19-docosa + 0.0001 cholesterol-ester-7,10,13,16-docosa + 0.0406 cholesterol-ester-7-hexa + 0.0001 cholesterol-ester-7-octade + 0.0001 cholesterol-ester-7-tetrade + 0.0001 cholesterol-ester-8,11,14,17-eico + 0.0001 cholesterol-ester-8,11-eico + 0.0001 cholesterol-ester-9,12,15,18,21-tetra + 0.0001 cholesterol-ester-9,12,15,18-tetraco + 0.0001 cholesterol-ester-9-eicose + 0.0001 cholesterol-ester-9-heptade + 0.0001 cholesterol-ester-9-octa + 0.0001 cholesterol-ester-9-tetrade + 0.0518 cholesterol-ester-arach + 0.0001 cholesterol-ester-cis-vac + 0.005 cholesterol-ester-dihomo-gamma + 0.0001 cholesterol-ester-docosa + 0.0001 cholesterol-ester-eico + 0.0001 cholesterol-ester-gamma-lin + 0.0001 cholesterol-ester-heneico + 0.0001 cholesterol-ester-hepta + 0.0001 cholesterol-ester-hexacosa + 0.0001 cholesterol-ester-hexecose + 0.0001 cholesterol-ester-laur + 0.5254 cholesterol-ester-lin + 0.0061 cholesterol-ester-linolen + 0.0081 cholesterol-ester-myrist + 0.0001 cholesterol-ester-nanode + 0.1958 cholesterol-ester-ol + 0.138 cholesterol-ester-palm + 0.0001 cholesterol-ester-palmn + 0.0001 cholesterol-ester-penta + 0.0132 cholesterol-ester-stea + 0.0001 cholesterol-ester-tetraco + 0.0001 cholesterol-ester-trico + 0.0001 cholesterol-ester-tridec in the endoplasmic reticulum. MA-R03622, no gene assigned.
- 0.0001 cholesterol-ester-10,13,16,19-docosa + 0.0001 cholesterol-ester-10,13,16-docosa + 0.0001 cholesterol-ester-10-hepta + 0.0001 cholesterol-ester-11,14,17-eico + 0.0001 cholesterol-ester-11,14-eicosa + 0.0001 cholesterol-ester-11-docose + 0.0001 cholesterol-ester-11-eico + 0.0001 cholesterol-ester-12,15,18,21-tetracosa + 0.0001 cholesterol-ester-13,16,19-doco + 0.0001 cholesterol-ester-13,16-docosa + 0.0001 cholesterol-ester-13-docose + 0.0001 cholesterol-ester-13-eicose + 0.0001 cholesterol-ester-13-octade + 0.0001 cholesterol-ester-15-tetra + 0.0041 cholesterol-ester-4,7,10,13,16,19-doco + 0.0001 cholesterol-ester-4,7,10,13,16-docosa + 0.0071 cholesterol-ester-5,8,11,14,17-eico + 0.0001 cholesterol-ester-5,8,11-eico + 0.0001 cholesterol-ester-5-tetra + 0.0001 cholesterol-ester-6,9,12,15,18,21-tetra + 0.0001 cholesterol-ester-6,9,12,15,18-tetraco + 0.0001 cholesterol-ester-6,9,12,15-octa + 0.0001 cholesterol-ester-6,9-octa + 0.0001 cholesterol-ester-7,10,13,16,19-docosa + 0.0001 cholesterol-ester-7,10,13,16-docosa + 0.0406 cholesterol-ester-7-hexa + 0.0001 cholesterol-ester-7-octade + 0.0001 cholesterol-ester-7-tetrade + 0.0001 cholesterol-ester-8,11,14,17-eico + 0.0001 cholesterol-ester-8,11-eico + 0.0001 cholesterol-ester-9,12,15,18,21-tetra + 0.0001 cholesterol-ester-9,12,15,18-tetraco + 0.0001 cholesterol-ester-9-eicose + 0.0001 cholesterol-ester-9-heptade + 0.0001 cholesterol-ester-9-octa + 0.0001 cholesterol-ester-9-tetrade + 0.0518 cholesterol-ester-arach + 0.0001 cholesterol-ester-cis-vac + 0.005 cholesterol-ester-dihomo-gamma + 0.0001 cholesterol-ester-docosa + 0.0001 cholesterol-ester-eico + 0.0001 cholesterol-ester-gamma-lin + 0.0001 cholesterol-ester-heneico + 0.0001 cholesterol-ester-hepta + 0.0001 cholesterol-ester-hexacosa + 0.0001 cholesterol-ester-hexecose + 0.0001 cholesterol-ester-laur + 0.5254 cholesterol-ester-lin + 0.0061 cholesterol-ester-linolen + 0.0081 cholesterol-ester-myrist + 0.0001 cholesterol-ester-nanode + 0.1958 cholesterol-ester-ol + 0.138 cholesterol-ester-palm + 0.0001 cholesterol-ester-palmn + 0.0001 cholesterol-ester-penta + 0.0132 cholesterol-ester-stea + 0.0001 cholesterol-ester-tetraco + 0.0001 cholesterol-ester-trico + 0.0001 cholesterol-ester-tridec -> cholesterol-ester plasma pool in the endoplasmic reticulum. (reversible), no gene assigned.
- cholesterol-ester-10,13,16,19-docosa + H2O -> pmet_MA-R03730 in the endoplasmic reticulum. (arm), encoded by Cel or Lipa.
- 6.4107e-08 prot_Q64285 [cytosol] + pmet_MA-R03730 [endoplasmic reticulum] -> 10,13,16,19-docosatetraenoic acid [endoplasmic reticulum] + cholesterol [endoplasmic reticulum] + H+ [endoplasmic reticulum]. (No1), encoded by Cel.
- cholesterol + lauroyl-CoA -> pmet_MA-R03625 in the endoplasmic reticulum. (arm), encoded by Soat1 or Soat2.
- pmet_MA-R03625 [endoplasmic reticulum] + 2.8461e-06 prot_Q61263 [cytosol] -> cholesterol-ester-laur [endoplasmic reticulum] + CoA [endoplasmic reticulum]. (No1), encoded by Soat1.
- cholesterol-ester-laur + H2O -> pmet_MA-R03684 in the endoplasmic reticulum. (arm), encoded by Cel or Lipa.
- 6.4107e-08 prot_Q64285 [cytosol] + pmet_MA-R03684 [endoplasmic reticulum] -> cholesterol [endoplasmic reticulum] + H+ [endoplasmic reticulum] + lauric acid [endoplasmic reticulum]. (No1), encoded by Cel.
- cholesterol + tridecanoyl-CoA -> pmet_MA-R03626 in the endoplasmic reticulum. (arm), encoded by Soat1 or Soat2.
- 2.8461e-06 prot_Q61263 [cytosol] + pmet_MA-R03626 [endoplasmic reticulum] -> cholesterol-ester-tridec [endoplasmic reticulum] + CoA [endoplasmic reticulum]. (No1), encoded by Soat1.
- cholesterol-ester-tridec + H2O -> pmet_MA-R03685 in the endoplasmic reticulum. (arm), encoded by Cel or Lipa.
- 6.4107e-08 prot_Q64285 [cytosol] + pmet_MA-R03685 [endoplasmic reticulum] -> cholesterol [endoplasmic reticulum] + H+ [endoplasmic reticulum] + tridecylic acid [endoplasmic reticulum]. (No1), encoded by Cel.
- cholesterol + myristoyl-CoA -> pmet_MA-R03627 in the endoplasmic reticulum. (arm), encoded by Soat1 or Soat2.
- 2.8461e-06 prot_Q61263 [cytosol] + pmet_MA-R03627 [endoplasmic reticulum] -> cholesterol-ester-myrist [endoplasmic reticulum] + CoA [endoplasmic reticulum]. (No1), encoded by Soat1.
- cholesterol-ester-myrist + H2O -> pmet_MA-R03686 in the endoplasmic reticulum. (arm), encoded by Cel or Lipa.
- 6.4107e-08 prot_Q64285 [cytosol] + pmet_MA-R03686 [endoplasmic reticulum] -> cholesterol [endoplasmic reticulum] + H+ [endoplasmic reticulum] + myristic acid [endoplasmic reticulum]. (No1), encoded by Cel.
- (9E)-tetradecenoyl-CoA + cholesterol -> pmet_MA-R03628 in the endoplasmic reticulum. (arm), encoded by Soat1 or Soat2.
- 2.8461e-06 prot_Q61263 [cytosol] + pmet_MA-R03628 [endoplasmic reticulum] -> cholesterol-ester-9-tetrade [endoplasmic reticulum] + CoA [endoplasmic reticulum]. (No1), encoded by Soat1.
- cholesterol-ester-9-tetrade + H2O -> pmet_MA-R03687 in the endoplasmic reticulum. (arm), encoded by Cel or Lipa.
- 6.4107e-08 prot_Q64285 [cytosol] + pmet_MA-R03687 [endoplasmic reticulum] -> (9E)-tetradecenoic acid [endoplasmic reticulum] + cholesterol [endoplasmic reticulum] + H+ [endoplasmic reticulum]. (No1), encoded by Cel.